One subsystem of iAH991 (opencobra/cobratoolbox), a genome-scale metabolic model of Bacteroides thetaiotaomicron VPI-5482: 15 reactions and 44 genes.

reaction | equation | compartment | EC | gene rule | PMID
Beta-galactosidase, mucin-type O-glycans, extracellular | H2O + F1alpha => D-Galactose + Core 6 | extracellular space | - | BT_4241 and BT_4246 and BT_4247 | -
N-acetylglucosaminidase, mucin-type O-glycans, extracellular | H2O + Core 6 => N-Acetyl-D-glucosamine + Tn antigen | extracellular space | - | (BT_2825 or BT_1038 or BT_1044 or BT_1048 or BT_0865 or BT_1282 or BT_3753 or BT_4132 or BT_4406 or BT_3985 or BT_3987) and ((BT_1039 and BT_1040) or (BT_1042 and BT_1043) or (BT_1046 and BT_1047) or (BT_4134 and BT_4135) or (BT_4404 and BT_4405) or (BT_3983 and BT_3984) or (BT_0866 and BT_0867) or (BT_3751 and BT_3752) or (BT_1280 and BT_1281) or (BT_3958 and BT_3959) or (BT_4633 and BT_4634) or (BT_2818 and BT_2819) or (BT_2820 and BT_2821)) | -
N-acetylgalactosaminidase, mucin-type O-glycans, extracellular | H2O + Tn antigen => N-Acetyl-D-galactosamine + protein-linked serine or threonine residue (O-glycosylation site) | extracellular space | - | BT_0065 | -
Beta-galactosidase, mucin-type O-glycans, extracellular | H2O + Core 8 => D-Galactose + Tn antigen | extracellular space | - | BT_4241 and BT_4246 and BT_4247 | -
N-acetylgalactosaminidase, mucin-type O-glycans, extracellular | H2O + Core 5 => N-Acetyl-D-galactosamine + Tn antigen | extracellular space | - | BT_0065 | -
N-acetylgalactosaminidase, mucin-type O-glycans, extracellular | H2O + Core 7 => N-Acetyl-D-galactosamine + Tn antigen | extracellular space | - | BT_0065 | -
N-acetylglucosaminidase, mucin-type O-glycans, extracellular | H2O + GlcNAc-alpha-1,4-Core 2 => N-Acetyl-D-glucosamine + Core 2 | extracellular space | - | (BT_2825 or BT_1038 or BT_1044 or BT_1048 or BT_0865 or BT_1282 or BT_3753 or BT_4132 or BT_4406 or BT_3985 or BT_3987) and ((BT_1039 and BT_1040) or (BT_1042 and BT_1043) or (BT_1046 and BT_1047) or (BT_4134 and BT_4135) or (BT_4404 and BT_4405) or (BT_3983 and BT_3984) or (BT_0866 and BT_0867) or (BT_3751 and BT_3752) or (BT_1280 and BT_1281) or (BT_3958 and BT_3959) or (BT_4633 and BT_4634) or (BT_2818 and BT_2819) or (BT_2820 and BT_2821)) | -
N-acetylglucosaminidase, mucin-type O-glycans, extracellular | H2O + Core 2 => N-Acetyl-D-glucosamine + T antigen (core 1) | extracellular space | - | (BT_2825 or BT_1038 or BT_1044 or BT_1048 or BT_0865 or BT_1282 or BT_3753 or BT_4132 or BT_4406 or BT_3985 or BT_3987) and ((BT_1039 and BT_1040) or (BT_1042 and BT_1043) or (BT_1046 and BT_1047) or (BT_4134 and BT_4135) or (BT_4404 and BT_4405) or (BT_3983 and BT_3984) or (BT_0866 and BT_0867) or (BT_3751 and BT_3752) or (BT_1280 and BT_1281) or (BT_3958 and BT_3959) or (BT_4633 and BT_4634) or (BT_2818 and BT_2819) or (BT_2820 and BT_2821)) | -
Beta-galactosidase, mucin-type O-glycans, extracellular | H2O + T antigen (core 1) => D-Galactose + Tn antigen | extracellular space | - | BT_4241 and BT_4246 and BT_4247 | -
N-acetylglucosaminidase, mucin-type O-glycans, extracellular | H2O + GlcNAc-alpha-1,4-Core 1 => N-Acetyl-D-glucosamine + T antigen (core 1) | extracellular space | - | (BT_2825 or BT_1038 or BT_1044 or BT_1048 or BT_0865 or BT_1282 or BT_3753 or BT_4132 or BT_4406 or BT_3985 or BT_3987) and ((BT_1039 and BT_1040) or (BT_1042 and BT_1043) or (BT_1046 and BT_1047) or (BT_4134 and BT_4135) or (BT_4404 and BT_4405) or (BT_3983 and BT_3984) or (BT_0866 and BT_0867) or (BT_3751 and BT_3752) or (BT_1280 and BT_1281) or (BT_3958 and BT_3959) or (BT_4633 and BT_4634) or (BT_2818 and BT_2819) or (BT_2820 and BT_2821)) | -
N-acetylglucosaminidase, mucin-type O-glycans, extracellular | H2O + Core 4 => N-Acetyl-D-glucosamine + Core 3 | extracellular space | - | (BT_2825 or BT_1038 or BT_1044 or BT_1048 or BT_0865 or BT_1282 or BT_3753 or BT_4132 or BT_4406 or BT_3985 or BT_3987) and ((BT_1039 and BT_1040) or (BT_1042 and BT_1043) or (BT_1046 and BT_1047) or (BT_4134 and BT_4135) or (BT_4404 and BT_4405) or (BT_3983 and BT_3984) or (BT_0866 and BT_0867) or (BT_3751 and BT_3752) or (BT_1280 and BT_1281) or (BT_3958 and BT_3959) or (BT_4633 and BT_4634) or (BT_2818 and BT_2819) or (BT_2820 and BT_2821)) | -
N-acetylglucosaminidase, mucin-type O-glycans, extracellular | H2O + Core 3 => N-Acetyl-D-glucosamine + Tn antigen | extracellular space | - | (BT_2825 or BT_1038 or BT_1044 or BT_1048 or BT_0865 or BT_1282 or BT_3753 or BT_4132 or BT_4406 or BT_3985 or BT_3987) and ((BT_1039 and BT_1040) or (BT_1042 and BT_1043) or (BT_1046 and BT_1047) or (BT_4134 and BT_4135) or (BT_4404 and BT_4405) or (BT_3983 and BT_3984) or (BT_0866 and BT_0867) or (BT_3751 and BT_3752) or (BT_1280 and BT_1281) or (BT_3958 and BT_3959) or (BT_4633 and BT_4634) or (BT_2818 and BT_2819) or (BT_2820 and BT_2821)) | -
Sialidase, mucin-type O-glycans, extracellular | H2O + sialyl-Tn antigen => N-Acetylneuraminate + Tn antigen | extracellular space | - | BT_0455 or BT_2194 or BT_2892 | -
Sialidase, mucin-type O-glycans, extracellular | H2O + disialyl-T antigen => N-Acetylneuraminate + sialyl-T antigen | extracellular space | - | BT_0455 or BT_2194 or BT_2892 | -
Sialidase, mucin-type O-glycans, extracellular | H2O + sialyl-T antigen => N-Acetylneuraminate + T antigen (core 1) | extracellular space | - | BT_0455 or BT_2194 or BT_2892 | -

Subsystem: O-Glycan Degradation